Organism: Drosophila melanogaster

Reactions catalysed
PG(18:1(9Z)/18:1(9Z)) + CDP-DG(20:1(11Z)/22:0) => CL(18:1(9Z)/18:1(9Z)/20:1(11Z)/22:0) + Cytidine monophosphate
PG(18:1(9Z)/18:1(9Z)) + CDP-DG(20:1(11Z)/22:1(13Z)) => CL(18:1(9Z)/18:1(9Z)/20:1(11Z)/22:1(13Z)) + Cytidine monophosphate
PG(18:1(9Z)/18:1(9Z)) + CDP-DG(20:4(5Z,8Z,11Z,14Z)/20:4(5Z,8Z,11Z,14Z)) => CL(18:1(9Z)/18:1(9Z)/20:4(5Z,8Z,11Z,14Z)/20:4(5Z,8Z,11Z,14Z)) + Cytidine monophosphate
PG(18:1(9Z)/18:1(9Z)) + CDP-DG(20:4(5Z,8Z,11Z,14Z)/20:4(8Z,11Z,14Z,17Z)) => CL(18:1(9Z)/18:1(9Z)/20:4(5Z,8Z,11Z,14Z)/20:4(8Z,11Z,14Z,17Z)) + Cytidine monophosphate
PG(18:1(9Z)/18:1(9Z)) + CDP-DG(20:4(5Z,8Z,11Z,14Z)/22:0) => CL(18:1(9Z)/18:1(9Z)/20:4(5Z,8Z,11Z,14Z)/22:0) + Cytidine monophosphate
PG(18:1(9Z)/18:1(9Z)) + CDP-DG(20:4(5Z,8Z,11Z,14Z)/22:1(13Z)) => CL(18:1(9Z)/18:1(9Z)/20:4(5Z,8Z,11Z,14Z)/22:1(13Z)) + Cytidine monophosphate
PG(18:1(9Z)/18:1(9Z)) + CDP-DG(20:4(8Z,11Z,14Z,17Z)/20:4(8Z,11Z,14Z,17Z)) => CL(18:1(9Z)/18:1(9Z)/20:4(8Z,11Z,14Z,17Z)/20:4(8Z,11Z,14Z,17Z)) + Cytidine monophosphate
PG(18:1(9Z)/18:1(9Z)) + CDP-DG(20:4(8Z,11Z,14Z,17Z)/22:0) => CL(18:1(9Z)/18:1(9Z)/20:4(8Z,11Z,14Z,17Z)/22:0) + Cytidine monophosphate
PG(18:1(9Z)/18:1(9Z)) + CDP-DG(20:4(8Z,11Z,14Z,17Z)/22:1(13Z)) => CL(18:1(9Z)/18:1(9Z)/20:4(8Z,11Z,14Z,17Z)/22:1(13Z)) + Cytidine monophosphate
PG(18:1(9Z)/18:1(9Z)) + CDP-DG(22:0/22:0) => CL(18:1(9Z)/18:1(9Z)/22:0/22:0) + Cytidine monophosphate
PG(18:1(9Z)/18:1(9Z)) + CDP-DG(22:0/22:1(13Z)) => CL(18:1(9Z)/18:1(9Z)/22:0/22:1(13Z)) + Cytidine monophosphate
PG(18:1(9Z)/18:1(9Z)) + CDP-DG(22:1(13Z)/22:1(13Z)) => CL(18:1(9Z)/18:1(9Z)/22:1(13Z)/22:1(13Z)) + Cytidine monophosphate
PG(18:1(9Z)/18:1(11Z)) + CDP-DG(18:1(11Z)/18:1(11Z)) => CL(18:1(9Z)/18:1(11Z)/18:1(11Z)/18:1(11Z)) + Cytidine monophosphate
PG(18:1(9Z)/18:1(11Z)) + CDP-DG(18:1(11Z)/18:2(9Z,12Z)) => CL(18:1(9Z)/18:1(11Z)/18:1(11Z)/18:2(9Z,12Z)) + Cytidine monophosphate
PG(18:1(9Z)/18:1(11Z)) + CDP-DG(18:1(11Z)/18:3(9Z,12Z,15Z)) => CL(18:1(9Z)/18:1(11Z)/18:1(11Z)/18:3(9Z,12Z,15Z)) + Cytidine monophosphate
PG(18:1(9Z)/18:1(11Z)) + CDP-DG(18:1(11Z)/20:0) => CL(18:1(9Z)/18:1(11Z)/18:1(11Z)/20:0) + Cytidine monophosphate
PG(18:1(9Z)/18:1(11Z)) + CDP-DG(18:1(11Z)/20:1(11Z)) => CL(18:1(9Z)/18:1(11Z)/18:1(11Z)/20:1(11Z)) + Cytidine monophosphate
PG(18:1(9Z)/18:1(11Z)) + CDP-DG(18:1(11Z)/20:4(5Z,8Z,11Z,14Z)) => CL(18:1(9Z)/18:1(11Z)/18:1(11Z)/20:4(5Z,8Z,11Z,14Z)) + Cytidine monophosphate
PG(18:1(9Z)/18:1(11Z)) + CDP-DG(18:1(11Z)/20:4(8Z,11Z,14Z,17Z)) => CL(18:1(9Z)/18:1(11Z)/18:1(11Z)/20:4(8Z,11Z,14Z,17Z)) + Cytidine monophosphate
PG(18:1(9Z)/18:1(11Z)) + CDP-DG(18:1(11Z)/22:0) => CL(18:1(9Z)/18:1(11Z)/18:1(11Z)/22:0) + Cytidine monophosphate
PG(18:1(9Z)/18:1(11Z)) + CDP-DG(18:1(11Z)/22:1(13Z)) => CL(18:1(9Z)/18:1(11Z)/18:1(11Z)/22:1(13Z)) + Cytidine monophosphate
PG(18:1(9Z)/18:1(11Z)) + CDP-DG(18:2(9Z,12Z)/18:2(9Z,12Z)) => CL(18:1(9Z)/18:1(11Z)/18:2(9Z,12Z)/18:2(9Z,12Z)) + Cytidine monophosphate
PG(18:1(9Z)/18:1(11Z)) + CDP-DG(18:2(9Z,12Z)/18:3(9Z,12Z,15Z)) => CL(18:1(9Z)/18:1(11Z)/18:2(9Z,12Z)/18:3(9Z,12Z,15Z)) + Cytidine monophosphate
PG(18:1(9Z)/18:1(11Z)) + CDP-DG(18:2(9Z,12Z)/20:0) => CL(18:1(9Z)/18:1(11Z)/18:2(9Z,12Z)/20:0) + Cytidine monophosphate
PG(18:1(9Z)/18:1(11Z)) + CDP-DG(18:2(9Z,12Z)/20:1(11Z)) => CL(18:1(9Z)/18:1(11Z)/18:2(9Z,12Z)/20:1(11Z)) + Cytidine monophosphate
PG(18:1(9Z)/18:1(11Z)) + CDP-DG(18:2(9Z,12Z)/20:4(5Z,8Z,11Z,14Z)) => CL(18:1(9Z)/18:1(11Z)/18:2(9Z,12Z)/20:4(5Z,8Z,11Z,14Z)) + Cytidine monophosphate
PG(18:1(9Z)/18:1(11Z)) + CDP-DG(18:2(9Z,12Z)/20:4(8Z,11Z,14Z,17Z)) => CL(18:1(9Z)/18:1(11Z)/18:2(9Z,12Z)/20:4(8Z,11Z,14Z,17Z)) + Cytidine monophosphate
PG(18:1(9Z)/18:1(11Z)) + CDP-DG(18:2(9Z,12Z)/22:0) => CL(18:1(9Z)/18:1(11Z)/18:2(9Z,12Z)/22:0) + Cytidine monophosphate
PG(18:1(9Z)/18:1(11Z)) + CDP-DG(18:2(9Z,12Z)/22:1(13Z)) => CL(18:1(9Z)/18:1(11Z)/18:2(9Z,12Z)/22:1(13Z)) + Cytidine monophosphate
PG(18:1(9Z)/18:1(11Z)) + CDP-DG(18:3(9Z,12Z,15Z)/18:3(9Z,12Z,15Z)) => CL(18:1(9Z)/18:1(11Z)/18:3(9Z,12Z,15Z)/18:3(9Z,12Z,15Z)) + Cytidine monophosphate
PG(18:1(9Z)/18:1(11Z)) + CDP-DG(18:3(9Z,12Z,15Z)/20:0) => CL(18:1(9Z)/18:1(11Z)/18:3(9Z,12Z,15Z)/20:0) + Cytidine monophosphate
PG(18:1(9Z)/18:1(11Z)) + CDP-DG(18:3(9Z,12Z,15Z)/20:1(11Z)) => CL(18:1(9Z)/18:1(11Z)/18:3(9Z,12Z,15Z)/20:1(11Z)) + Cytidine monophosphate
PG(18:1(9Z)/18:1(11Z)) + CDP-DG(18:3(9Z,12Z,15Z)/20:4(5Z,8Z,11Z,14Z)) => CL(18:1(9Z)/18:1(11Z)/18:3(9Z,12Z,15Z)/20:4(5Z,8Z,11Z,14Z)) + Cytidine monophosphate
PG(18:1(9Z)/18:1(11Z)) + CDP-DG(18:3(9Z,12Z,15Z)/20:4(8Z,11Z,14Z,17Z)) => CL(18:1(9Z)/18:1(11Z)/18:3(9Z,12Z,15Z)/20:4(8Z,11Z,14Z,17Z)) + Cytidine monophosphate
PG(18:1(9Z)/18:1(11Z)) + CDP-DG(18:3(9Z,12Z,15Z)/22:0) => CL(18:1(9Z)/18:1(11Z)/18:3(9Z,12Z,15Z)/22:0) + Cytidine monophosphate
PG(18:1(9Z)/18:1(11Z)) + CDP-DG(18:3(9Z,12Z,15Z)/22:1(13Z)) => CL(18:1(9Z)/18:1(11Z)/18:3(9Z,12Z,15Z)/22:1(13Z)) + Cytidine monophosphate
PG(18:1(9Z)/18:1(11Z)) + CDP-DG(20:0/20:0) => CL(18:1(9Z)/18:1(11Z)/20:0/20:0) + Cytidine monophosphate
PG(18:1(9Z)/18:1(11Z)) + CDP-DG(20:0/20:1(11Z)) => CL(18:1(9Z)/18:1(11Z)/20:0/20:1(11Z)) + Cytidine monophosphate
PG(18:1(9Z)/18:1(11Z)) + CDP-DG(20:0/20:4(5Z,8Z,11Z,14Z)) => CL(18:1(9Z)/18:1(11Z)/20:0/20:4(5Z,8Z,11Z,14Z)) + Cytidine monophosphate
PG(18:1(9Z)/18:1(11Z)) + CDP-DG(20:0/20:4(8Z,11Z,14Z,17Z)) => CL(18:1(9Z)/18:1(11Z)/20:0/20:4(8Z,11Z,14Z,17Z)) + Cytidine monophosphate
PG(18:1(9Z)/18:1(11Z)) + CDP-DG(20:0/22:0) => CL(18:1(9Z)/18:1(11Z)/20:0/22:0) + Cytidine monophosphate
PG(18:1(9Z)/18:1(11Z)) + CDP-DG(20:0/22:1(13Z)) => CL(18:1(9Z)/18:1(11Z)/20:0/22:1(13Z)) + Cytidine monophosphate
PG(18:1(9Z)/18:1(11Z)) + CDP-DG(20:1(11Z)/20:1(11Z)) => CL(18:1(9Z)/18:1(11Z)/20:1(11Z)/20:1(11Z)) + Cytidine monophosphate
PG(18:1(9Z)/18:1(11Z)) + CDP-DG(20:1(11Z)/20:4(5Z,8Z,11Z,14Z)) => CL(18:1(9Z)/18:1(11Z)/20:1(11Z)/20:4(5Z,8Z,11Z,14Z)) + Cytidine monophosphate
PG(18:1(9Z)/18:1(11Z)) + CDP-DG(20:1(11Z)/20:4(8Z,11Z,14Z,17Z)) => CL(18:1(9Z)/18:1(11Z)/20:1(11Z)/20:4(8Z,11Z,14Z,17Z)) + Cytidine monophosphate
PG(18:1(9Z)/18:1(11Z)) + CDP-DG(20:1(11Z)/22:0) => CL(18:1(9Z)/18:1(11Z)/20:1(11Z)/22:0) + Cytidine monophosphate
PG(18:1(9Z)/18:1(11Z)) + CDP-DG(20:1(11Z)/22:1(13Z)) => CL(18:1(9Z)/18:1(11Z)/20:1(11Z)/22:1(13Z)) + Cytidine monophosphate
PG(18:1(9Z)/18:1(11Z)) + CDP-DG(20:4(5Z,8Z,11Z,14Z)/20:4(5Z,8Z,11Z,14Z)) => CL(18:1(9Z)/18:1(11Z)/20:4(5Z,8Z,11Z,14Z)/20:4(5Z,8Z,11Z,14Z)) + Cytidine monophosphate
PG(18:1(9Z)/18:1(11Z)) + CDP-DG(20:4(5Z,8Z,11Z,14Z)/20:4(8Z,11Z,14Z,17Z)) => CL(18:1(9Z)/18:1(11Z)/20:4(5Z,8Z,11Z,14Z)/20:4(8Z,11Z,14Z,17Z)) + Cytidine monophosphate
PG(18:1(9Z)/18:1(11Z)) + CDP-DG(20:4(5Z,8Z,11Z,14Z)/22:0) => CL(18:1(9Z)/18:1(11Z)/20:4(5Z,8Z,11Z,14Z)/22:0) + Cytidine monophosphate
PG(18:1(9Z)/18:1(11Z)) + CDP-DG(20:4(5Z,8Z,11Z,14Z)/22:1(13Z)) => CL(18:1(9Z)/18:1(11Z)/20:4(5Z,8Z,11Z,14Z)/22:1(13Z)) + Cytidine monophosphate
PG(18:1(9Z)/18:1(11Z)) + CDP-DG(20:4(8Z,11Z,14Z,17Z)/20:4(8Z,11Z,14Z,17Z)) => CL(18:1(9Z)/18:1(11Z)/20:4(8Z,11Z,14Z,17Z)/20:4(8Z,11Z,14Z,17Z)) + Cytidine monophosphate
PG(18:1(9Z)/18:1(11Z)) + CDP-DG(20:4(8Z,11Z,14Z,17Z)/22:0) => CL(18:1(9Z)/18:1(11Z)/20:4(8Z,11Z,14Z,17Z)/22:0) + Cytidine monophosphate
PG(18:1(9Z)/18:1(11Z)) + CDP-DG(20:4(8Z,11Z,14Z,17Z)/22:1(13Z)) => CL(18:1(9Z)/18:1(11Z)/20:4(8Z,11Z,14Z,17Z)/22:1(13Z)) + Cytidine monophosphate
PG(18:1(9Z)/18:1(11Z)) + CDP-DG(22:0/22:0) => CL(18:1(9Z)/18:1(11Z)/22:0/22:0) + Cytidine monophosphate
PG(18:1(9Z)/18:1(11Z)) + CDP-DG(22:0/22:1(13Z)) => CL(18:1(9Z)/18:1(11Z)/22:0/22:1(13Z)) + Cytidine monophosphate
PG(18:1(9Z)/18:1(11Z)) + CDP-DG(22:1(13Z)/22:1(13Z)) => CL(18:1(9Z)/18:1(11Z)/22:1(13Z)/22:1(13Z)) + Cytidine monophosphate
PG(18:1(9Z)/18:2(9Z,12Z)) + CDP-DG(18:2(9Z,12Z)/18:2(9Z,12Z)) => CL(18:1(9Z)/18:2(9Z,12Z)/18:2(9Z,12Z)/18:2(9Z,12Z)) + Cytidine monophosphate
PG(18:1(9Z)/18:2(9Z,12Z)) + CDP-DG(18:2(9Z,12Z)/18:3(9Z,12Z,15Z)) => CL(18:1(9Z)/18:2(9Z,12Z)/18:2(9Z,12Z)/18:3(9Z,12Z,15Z)) + Cytidine monophosphate
PG(18:1(9Z)/18:2(9Z,12Z)) + CDP-DG(18:2(9Z,12Z)/20:0) => CL(18:1(9Z)/18:2(9Z,12Z)/18:2(9Z,12Z)/20:0) + Cytidine monophosphate
PG(18:1(9Z)/18:2(9Z,12Z)) + CDP-DG(18:2(9Z,12Z)/20:1(11Z)) => CL(18:1(9Z)/18:2(9Z,12Z)/18:2(9Z,12Z)/20:1(11Z)) + Cytidine monophosphate
PG(18:1(9Z)/18:2(9Z,12Z)) + CDP-DG(18:2(9Z,12Z)/20:4(5Z,8Z,11Z,14Z)) => CL(18:1(9Z)/18:2(9Z,12Z)/18:2(9Z,12Z)/20:4(5Z,8Z,11Z,14Z)) + Cytidine monophosphate
PG(18:1(9Z)/18:2(9Z,12Z)) + CDP-DG(18:2(9Z,12Z)/20:4(8Z,11Z,14Z,17Z)) => CL(18:1(9Z)/18:2(9Z,12Z)/18:2(9Z,12Z)/20:4(8Z,11Z,14Z,17Z)) + Cytidine monophosphate
PG(18:1(9Z)/18:2(9Z,12Z)) + CDP-DG(18:2(9Z,12Z)/22:0) => CL(18:1(9Z)/18:2(9Z,12Z)/18:2(9Z,12Z)/22:0) + Cytidine monophosphate
PG(18:1(9Z)/18:2(9Z,12Z)) + CDP-DG(18:2(9Z,12Z)/22:1(13Z)) => CL(18:1(9Z)/18:2(9Z,12Z)/18:2(9Z,12Z)/22:1(13Z)) + Cytidine monophosphate
PG(18:1(9Z)/18:2(9Z,12Z)) + CDP-DG(18:3(9Z,12Z,15Z)/18:3(9Z,12Z,15Z)) => CL(18:1(9Z)/18:2(9Z,12Z)/18:3(9Z,12Z,15Z)/18:3(9Z,12Z,15Z)) + Cytidine monophosphate
PG(18:1(9Z)/18:2(9Z,12Z)) + CDP-DG(18:3(9Z,12Z,15Z)/20:0) => CL(18:1(9Z)/18:2(9Z,12Z)/18:3(9Z,12Z,15Z)/20:0) + Cytidine monophosphate
PG(18:1(9Z)/18:2(9Z,12Z)) + CDP-DG(18:3(9Z,12Z,15Z)/20:1(11Z)) => CL(18:1(9Z)/18:2(9Z,12Z)/18:3(9Z,12Z,15Z)/20:1(11Z)) + Cytidine monophosphate
PG(18:1(9Z)/18:2(9Z,12Z)) + CDP-DG(18:3(9Z,12Z,15Z)/20:4(5Z,8Z,11Z,14Z)) => CL(18:1(9Z)/18:2(9Z,12Z)/18:3(9Z,12Z,15Z)/20:4(5Z,8Z,11Z,14Z)) + Cytidine monophosphate
PG(18:1(9Z)/18:2(9Z,12Z)) + CDP-DG(18:3(9Z,12Z,15Z)/20:4(8Z,11Z,14Z,17Z)) => CL(18:1(9Z)/18:2(9Z,12Z)/18:3(9Z,12Z,15Z)/20:4(8Z,11Z,14Z,17Z)) + Cytidine monophosphate
PG(18:1(9Z)/18:2(9Z,12Z)) + CDP-DG(18:3(9Z,12Z,15Z)/22:0) => CL(18:1(9Z)/18:2(9Z,12Z)/18:3(9Z,12Z,15Z)/22:0) + Cytidine monophosphate
PG(18:1(9Z)/18:2(9Z,12Z)) + CDP-DG(18:3(9Z,12Z,15Z)/22:1(13Z)) => CL(18:1(9Z)/18:2(9Z,12Z)/18:3(9Z,12Z,15Z)/22:1(13Z)) + Cytidine monophosphate
PG(18:1(9Z)/18:2(9Z,12Z)) + CDP-DG(20:0/20:0) => CL(18:1(9Z)/18:2(9Z,12Z)/20:0/20:0) + Cytidine monophosphate
PG(18:1(9Z)/18:2(9Z,12Z)) + CDP-DG(20:0/20:1(11Z)) => CL(18:1(9Z)/18:2(9Z,12Z)/20:0/20:1(11Z)) + Cytidine monophosphate
PG(18:1(9Z)/18:2(9Z,12Z)) + CDP-DG(20:0/20:4(5Z,8Z,11Z,14Z)) => CL(18:1(9Z)/18:2(9Z,12Z)/20:0/20:4(5Z,8Z,11Z,14Z)) + Cytidine monophosphate
PG(18:1(9Z)/18:2(9Z,12Z)) + CDP-DG(20:0/20:4(8Z,11Z,14Z,17Z)) => CL(18:1(9Z)/18:2(9Z,12Z)/20:0/20:4(8Z,11Z,14Z,17Z)) + Cytidine monophosphate
PG(18:1(9Z)/18:2(9Z,12Z)) + CDP-DG(20:0/22:0) => CL(18:1(9Z)/18:2(9Z,12Z)/20:0/22:0) + Cytidine monophosphate
PG(18:1(9Z)/18:2(9Z,12Z)) + CDP-DG(20:0/22:1(13Z)) => CL(18:1(9Z)/18:2(9Z,12Z)/20:0/22:1(13Z)) + Cytidine monophosphate
PG(18:1(9Z)/18:2(9Z,12Z)) + CDP-DG(20:1(11Z)/20:1(11Z)) => CL(18:1(9Z)/18:2(9Z,12Z)/20:1(11Z)/20:1(11Z)) + Cytidine monophosphate
PG(18:1(9Z)/18:2(9Z,12Z)) + CDP-DG(20:1(11Z)/20:4(5Z,8Z,11Z,14Z)) => CL(18:1(9Z)/18:2(9Z,12Z)/20:1(11Z)/20:4(5Z,8Z,11Z,14Z)) + Cytidine monophosphate
PG(18:1(9Z)/18:2(9Z,12Z)) + CDP-DG(20:1(11Z)/20:4(8Z,11Z,14Z,17Z)) => CL(18:1(9Z)/18:2(9Z,12Z)/20:1(11Z)/20:4(8Z,11Z,14Z,17Z)) + Cytidine monophosphate
PG(18:1(9Z)/18:2(9Z,12Z)) + CDP-DG(20:1(11Z)/22:0) => CL(18:1(9Z)/18:2(9Z,12Z)/20:1(11Z)/22:0) + Cytidine monophosphate
PG(18:1(9Z)/18:2(9Z,12Z)) + CDP-DG(20:1(11Z)/22:1(13Z)) => CL(18:1(9Z)/18:2(9Z,12Z)/20:1(11Z)/22:1(13Z)) + Cytidine monophosphate
PG(18:1(9Z)/18:2(9Z,12Z)) + CDP-DG(20:4(5Z,8Z,11Z,14Z)/20:4(5Z,8Z,11Z,14Z)) => CL(18:1(9Z)/18:2(9Z,12Z)/20:4(5Z,8Z,11Z,14Z)/20:4(5Z,8Z,11Z,14Z)) + Cytidine monophosphate
PG(18:1(9Z)/18:2(9Z,12Z)) + CDP-DG(20:4(5Z,8Z,11Z,14Z)/20:4(8Z,11Z,14Z,17Z)) => CL(18:1(9Z)/18:2(9Z,12Z)/20:4(5Z,8Z,11Z,14Z)/20:4(8Z,11Z,14Z,17Z)) + Cytidine monophosphate
PG(18:1(9Z)/18:2(9Z,12Z)) + CDP-DG(20:4(5Z,8Z,11Z,14Z)/22:0) => CL(18:1(9Z)/18:2(9Z,12Z)/20:4(5Z,8Z,11Z,14Z)/22:0) + Cytidine monophosphate
PG(18:1(9Z)/18:2(9Z,12Z)) + CDP-DG(20:4(5Z,8Z,11Z,14Z)/22:1(13Z)) => CL(18:1(9Z)/18:2(9Z,12Z)/20:4(5Z,8Z,11Z,14Z)/22:1(13Z)) + Cytidine monophosphate
PG(18:1(9Z)/18:2(9Z,12Z)) + CDP-DG(20:4(8Z,11Z,14Z,17Z)/20:4(8Z,11Z,14Z,17Z)) => CL(18:1(9Z)/18:2(9Z,12Z)/20:4(8Z,11Z,14Z,17Z)/20:4(8Z,11Z,14Z,17Z)) + Cytidine monophosphate
PG(18:1(9Z)/18:2(9Z,12Z)) + CDP-DG(20:4(8Z,11Z,14Z,17Z)/22:0) => CL(18:1(9Z)/18:2(9Z,12Z)/20:4(8Z,11Z,14Z,17Z)/22:0) + Cytidine monophosphate
PG(18:1(9Z)/18:2(9Z,12Z)) + CDP-DG(20:4(8Z,11Z,14Z,17Z)/22:1(13Z)) => CL(18:1(9Z)/18:2(9Z,12Z)/20:4(8Z,11Z,14Z,17Z)/22:1(13Z)) + Cytidine monophosphate
PG(18:1(9Z)/18:2(9Z,12Z)) + CDP-DG(22:0/22:0) => CL(18:1(9Z)/18:2(9Z,12Z)/22:0/22:0) + Cytidine monophosphate
PG(18:1(9Z)/18:2(9Z,12Z)) + CDP-DG(22:0/22:1(13Z)) => CL(18:1(9Z)/18:2(9Z,12Z)/22:0/22:1(13Z)) + Cytidine monophosphate
PG(18:1(9Z)/18:2(9Z,12Z)) + CDP-DG(22:1(13Z)/22:1(13Z)) => CL(18:1(9Z)/18:2(9Z,12Z)/22:1(13Z)/22:1(13Z)) + Cytidine monophosphate
PG(18:1(9Z)/18:3(9Z,12Z,15Z)) + CDP-DG(18:3(9Z,12Z,15Z)/18:3(9Z,12Z,15Z)) => CL(18:1(9Z)/18:3(9Z,12Z,15Z)/18:3(9Z,12Z,15Z)/18:3(9Z,12Z,15Z)) + Cytidine monophosphate
PG(18:1(9Z)/18:3(9Z,12Z,15Z)) + CDP-DG(18:3(9Z,12Z,15Z)/20:0) => CL(18:1(9Z)/18:3(9Z,12Z,15Z)/18:3(9Z,12Z,15Z)/20:0) + Cytidine monophosphate
PG(18:1(9Z)/18:3(9Z,12Z,15Z)) + CDP-DG(18:3(9Z,12Z,15Z)/20:1(11Z)) => CL(18:1(9Z)/18:3(9Z,12Z,15Z)/18:3(9Z,12Z,15Z)/20:1(11Z)) + Cytidine monophosphate
PG(18:1(9Z)/18:3(9Z,12Z,15Z)) + CDP-DG(18:3(9Z,12Z,15Z)/20:4(5Z,8Z,11Z,14Z)) => CL(18:1(9Z)/18:3(9Z,12Z,15Z)/18:3(9Z,12Z,15Z)/20:4(5Z,8Z,11Z,14Z)) + Cytidine monophosphate
PG(18:1(9Z)/18:3(9Z,12Z,15Z)) + CDP-DG(18:3(9Z,12Z,15Z)/20:4(8Z,11Z,14Z,17Z)) => CL(18:1(9Z)/18:3(9Z,12Z,15Z)/18:3(9Z,12Z,15Z)/20:4(8Z,11Z,14Z,17Z)) + Cytidine monophosphate
PG(18:1(9Z)/18:3(9Z,12Z,15Z)) + CDP-DG(18:3(9Z,12Z,15Z)/22:0) => CL(18:1(9Z)/18:3(9Z,12Z,15Z)/18:3(9Z,12Z,15Z)/22:0) + Cytidine monophosphate
PG(18:1(9Z)/18:3(9Z,12Z,15Z)) + CDP-DG(18:3(9Z,12Z,15Z)/22:1(13Z)) => CL(18:1(9Z)/18:3(9Z,12Z,15Z)/18:3(9Z,12Z,15Z)/22:1(13Z)) + Cytidine monophosphate
PG(18:1(9Z)/18:3(9Z,12Z,15Z)) + CDP-DG(20:0/20:0) => CL(18:1(9Z)/18:3(9Z,12Z,15Z)/20:0/20:0) + Cytidine monophosphate
PG(18:1(9Z)/18:3(9Z,12Z,15Z)) + CDP-DG(20:0/20:1(11Z)) => CL(18:1(9Z)/18:3(9Z,12Z,15Z)/20:0/20:1(11Z)) + Cytidine monophosphate
PG(18:1(9Z)/18:3(9Z,12Z,15Z)) + CDP-DG(20:0/20:4(5Z,8Z,11Z,14Z)) => CL(18:1(9Z)/18:3(9Z,12Z,15Z)/20:0/20:4(5Z,8Z,11Z,14Z)) + Cytidine monophosphate
PG(18:1(9Z)/18:3(9Z,12Z,15Z)) + CDP-DG(20:0/20:4(8Z,11Z,14Z,17Z)) => CL(18:1(9Z)/18:3(9Z,12Z,15Z)/20:0/20:4(8Z,11Z,14Z,17Z)) + Cytidine monophosphate
PG(18:1(9Z)/18:3(9Z,12Z,15Z)) + CDP-DG(20:0/22:0) => CL(18:1(9Z)/18:3(9Z,12Z,15Z)/20:0/22:0) + Cytidine monophosphate
PG(18:1(9Z)/18:3(9Z,12Z,15Z)) + CDP-DG(20:0/22:1(13Z)) => CL(18:1(9Z)/18:3(9Z,12Z,15Z)/20:0/22:1(13Z)) + Cytidine monophosphate
PG(18:1(9Z)/18:3(9Z,12Z,15Z)) + CDP-DG(20:1(11Z)/20:1(11Z)) => CL(18:1(9Z)/18:3(9Z,12Z,15Z)/20:1(11Z)/20:1(11Z)) + Cytidine monophosphate
PG(18:1(9Z)/18:3(9Z,12Z,15Z)) + CDP-DG(20:1(11Z)/20:4(5Z,8Z,11Z,14Z)) => CL(18:1(9Z)/18:3(9Z,12Z,15Z)/20:1(11Z)/20:4(5Z,8Z,11Z,14Z)) + Cytidine monophosphate
PG(18:1(9Z)/18:3(9Z,12Z,15Z)) + CDP-DG(20:1(11Z)/20:4(8Z,11Z,14Z,17Z)) => CL(18:1(9Z)/18:3(9Z,12Z,15Z)/20:1(11Z)/20:4(8Z,11Z,14Z,17Z)) + Cytidine monophosphate
PG(18:1(9Z)/18:3(9Z,12Z,15Z)) + CDP-DG(20:1(11Z)/22:0) => CL(18:1(9Z)/18:3(9Z,12Z,15Z)/20:1(11Z)/22:0) + Cytidine monophosphate
PG(18:1(9Z)/18:3(9Z,12Z,15Z)) + CDP-DG(20:1(11Z)/22:1(13Z)) => CL(18:1(9Z)/18:3(9Z,12Z,15Z)/20:1(11Z)/22:1(13Z)) + Cytidine monophosphate
PG(18:1(9Z)/18:3(9Z,12Z,15Z)) + CDP-DG(20:4(5Z,8Z,11Z,14Z)/20:4(5Z,8Z,11Z,14Z)) => CL(18:1(9Z)/18:3(9Z,12Z,15Z)/20:4(5Z,8Z,11Z,14Z)/20:4(5Z,8Z,11Z,14Z)) + Cytidine monophosphate
PG(18:1(9Z)/18:3(9Z,12Z,15Z)) + CDP-DG(20:4(5Z,8Z,11Z,14Z)/20:4(8Z,11Z,14Z,17Z)) => CL(18:1(9Z)/18:3(9Z,12Z,15Z)/20:4(5Z,8Z,11Z,14Z)/20:4(8Z,11Z,14Z,17Z)) + Cytidine monophosphate
PG(18:1(9Z)/18:3(9Z,12Z,15Z)) + CDP-DG(20:4(5Z,8Z,11Z,14Z)/22:0) => CL(18:1(9Z)/18:3(9Z,12Z,15Z)/20:4(5Z,8Z,11Z,14Z)/22:0) + Cytidine monophosphate
PG(18:1(9Z)/18:3(9Z,12Z,15Z)) + CDP-DG(20:4(5Z,8Z,11Z,14Z)/22:1(13Z)) => CL(18:1(9Z)/18:3(9Z,12Z,15Z)/20:4(5Z,8Z,11Z,14Z)/22:1(13Z)) + Cytidine monophosphate
PG(18:1(9Z)/18:3(9Z,12Z,15Z)) + CDP-DG(20:4(8Z,11Z,14Z,17Z)/20:4(8Z,11Z,14Z,17Z)) => CL(18:1(9Z)/18:3(9Z,12Z,15Z)/20:4(8Z,11Z,14Z,17Z)/20:4(8Z,11Z,14Z,17Z)) + Cytidine monophosphate
PG(18:1(9Z)/18:3(9Z,12Z,15Z)) + CDP-DG(20:4(8Z,11Z,14Z,17Z)/22:0) => CL(18:1(9Z)/18:3(9Z,12Z,15Z)/20:4(8Z,11Z,14Z,17Z)/22:0) + Cytidine monophosphate
PG(18:1(9Z)/18:3(9Z,12Z,15Z)) + CDP-DG(20:4(8Z,11Z,14Z,17Z)/22:1(13Z)) => CL(18:1(9Z)/18:3(9Z,12Z,15Z)/20:4(8Z,11Z,14Z,17Z)/22:1(13Z)) + Cytidine monophosphate
PG(18:1(9Z)/18:3(9Z,12Z,15Z)) + CDP-DG(22:0/22:0) => CL(18:1(9Z)/18:3(9Z,12Z,15Z)/22:0/22:0) + Cytidine monophosphate
PG(18:1(9Z)/18:3(9Z,12Z,15Z)) + CDP-DG(22:0/22:1(13Z)) => CL(18:1(9Z)/18:3(9Z,12Z,15Z)/22:0/22:1(13Z)) + Cytidine monophosphate
PG(18:1(9Z)/18:3(9Z,12Z,15Z)) + CDP-DG(22:1(13Z)/22:1(13Z)) => CL(18:1(9Z)/18:3(9Z,12Z,15Z)/22:1(13Z)/22:1(13Z)) + Cytidine monophosphate
PG(18:1(9Z)/20:0) + CDP-DG(20:0/20:0) => CL(18:1(9Z)/20:0/20:0/20:0) + Cytidine monophosphate
PG(18:1(9Z)/20:0) + CDP-DG(20:0/20:1(11Z)) => CL(18:1(9Z)/20:0/20:0/20:1(11Z)) + Cytidine monophosphate
PG(18:1(9Z)/20:0) + CDP-DG(20:0/20:4(5Z,8Z,11Z,14Z)) => CL(18:1(9Z)/20:0/20:0/20:4(5Z,8Z,11Z,14Z)) + Cytidine monophosphate
PG(18:1(9Z)/20:0) + CDP-DG(20:0/20:4(8Z,11Z,14Z,17Z)) => CL(18:1(9Z)/20:0/20:0/20:4(8Z,11Z,14Z,17Z)) + Cytidine monophosphate
PG(18:1(9Z)/20:0) + CDP-DG(20:0/22:0) => CL(18:1(9Z)/20:0/20:0/22:0) + Cytidine monophosphate
PG(18:1(9Z)/20:0) + CDP-DG(20:0/22:1(13Z)) => CL(18:1(9Z)/20:0/20:0/22:1(13Z)) + Cytidine monophosphate
PG(18:1(9Z)/20:0) + CDP-DG(20:1(11Z)/20:1(11Z)) => CL(18:1(9Z)/20:0/20:1(11Z)/20:1(11Z)) + Cytidine monophosphate
PG(18:1(9Z)/20:0) + CDP-DG(20:1(11Z)/20:4(5Z,8Z,11Z,14Z)) => CL(18:1(9Z)/20:0/20:1(11Z)/20:4(5Z,8Z,11Z,14Z)) + Cytidine monophosphate
PG(18:1(9Z)/20:0) + CDP-DG(20:1(11Z)/20:4(8Z,11Z,14Z,17Z)) => CL(18:1(9Z)/20:0/20:1(11Z)/20:4(8Z,11Z,14Z,17Z)) + Cytidine monophosphate
PG(18:1(9Z)/20:0) + CDP-DG(20:1(11Z)/22:0) => CL(18:1(9Z)/20:0/20:1(11Z)/22:0) + Cytidine monophosphate
PG(18:1(9Z)/20:0) + CDP-DG(20:1(11Z)/22:1(13Z)) => CL(18:1(9Z)/20:0/20:1(11Z)/22:1(13Z)) + Cytidine monophosphate
PG(18:1(9Z)/20:0) + CDP-DG(20:4(5Z,8Z,11Z,14Z)/20:4(5Z,8Z,11Z,14Z)) => CL(18:1(9Z)/20:0/20:4(5Z,8Z,11Z,14Z)/20:4(5Z,8Z,11Z,14Z)) + Cytidine monophosphate
PG(18:1(9Z)/20:0) + CDP-DG(20:4(5Z,8Z,11Z,14Z)/20:4(8Z,11Z,14Z,17Z)) => CL(18:1(9Z)/20:0/20:4(5Z,8Z,11Z,14Z)/20:4(8Z,11Z,14Z,17Z)) + Cytidine monophosphate
PG(18:1(9Z)/20:0) + CDP-DG(20:4(5Z,8Z,11Z,14Z)/22:0) => CL(18:1(9Z)/20:0/20:4(5Z,8Z,11Z,14Z)/22:0) + Cytidine monophosphate
PG(18:1(9Z)/20:0) + CDP-DG(20:4(5Z,8Z,11Z,14Z)/22:1(13Z)) => CL(18:1(9Z)/20:0/20:4(5Z,8Z,11Z,14Z)/22:1(13Z)) + Cytidine monophosphate
PG(18:1(9Z)/20:0) + CDP-DG(20:4(8Z,11Z,14Z,17Z)/20:4(8Z,11Z,14Z,17Z)) => CL(18:1(9Z)/20:0/20:4(8Z,11Z,14Z,17Z)/20:4(8Z,11Z,14Z,17Z)) + Cytidine monophosphate
PG(18:1(9Z)/20:0) + CDP-DG(20:4(8Z,11Z,14Z,17Z)/22:0) => CL(18:1(9Z)/20:0/20:4(8Z,11Z,14Z,17Z)/22:0) + Cytidine monophosphate
PG(18:1(9Z)/20:0) + CDP-DG(20:4(8Z,11Z,14Z,17Z)/22:1(13Z)) => CL(18:1(9Z)/20:0/20:4(8Z,11Z,14Z,17Z)/22:1(13Z)) + Cytidine monophosphate
PG(18:1(9Z)/20:0) + CDP-DG(22:0/22:0) => CL(18:1(9Z)/20:0/22:0/22:0) + Cytidine monophosphate
PG(18:1(9Z)/20:0) + CDP-DG(22:0/22:1(13Z)) => CL(18:1(9Z)/20:0/22:0/22:1(13Z)) + Cytidine monophosphate
PG(18:1(9Z)/20:0) + CDP-DG(22:1(13Z)/22:1(13Z)) => CL(18:1(9Z)/20:0/22:1(13Z)/22:1(13Z)) + Cytidine monophosphate
PG(18:1(9Z)/20:1(11Z)) + CDP-DG(20:1(11Z)/20:1(11Z)) => CL(18:1(9Z)/20:1(11Z)/20:1(11Z)/20:1(11Z)) + Cytidine monophosphate
PG(18:1(9Z)/20:1(11Z)) + CDP-DG(20:1(11Z)/20:4(5Z,8Z,11Z,14Z)) => CL(18:1(9Z)/20:1(11Z)/20:1(11Z)/20:4(5Z,8Z,11Z,14Z)) + Cytidine monophosphate
PG(18:1(9Z)/20:1(11Z)) + CDP-DG(20:1(11Z)/20:4(8Z,11Z,14Z,17Z)) => CL(18:1(9Z)/20:1(11Z)/20:1(11Z)/20:4(8Z,11Z,14Z,17Z)) + Cytidine monophosphate
PG(18:1(9Z)/20:1(11Z)) + CDP-DG(20:1(11Z)/22:0) => CL(18:1(9Z)/20:1(11Z)/20:1(11Z)/22:0) + Cytidine monophosphate
PG(18:1(9Z)/20:1(11Z)) + CDP-DG(20:1(11Z)/22:1(13Z)) => CL(18:1(9Z)/20:1(11Z)/20:1(11Z)/22:1(13Z)) + Cytidine monophosphate
PG(18:1(9Z)/20:1(11Z)) + CDP-DG(20:4(5Z,8Z,11Z,14Z)/20:4(5Z,8Z,11Z,14Z)) => CL(18:1(9Z)/20:1(11Z)/20:4(5Z,8Z,11Z,14Z)/20:4(5Z,8Z,11Z,14Z)) + Cytidine monophosphate
PG(18:1(9Z)/20:1(11Z)) + CDP-DG(20:4(5Z,8Z,11Z,14Z)/20:4(8Z,11Z,14Z,17Z)) => CL(18:1(9Z)/20:1(11Z)/20:4(5Z,8Z,11Z,14Z)/20:4(8Z,11Z,14Z,17Z)) + Cytidine monophosphate
PG(18:1(9Z)/20:1(11Z)) + CDP-DG(20:4(5Z,8Z,11Z,14Z)/22:0) => CL(18:1(9Z)/20:1(11Z)/20:4(5Z,8Z,11Z,14Z)/22:0) + Cytidine monophosphate
PG(18:1(9Z)/20:1(11Z)) + CDP-DG(20:4(5Z,8Z,11Z,14Z)/22:1(13Z)) => CL(18:1(9Z)/20:1(11Z)/20:4(5Z,8Z,11Z,14Z)/22:1(13Z)) + Cytidine monophosphate
PG(18:1(9Z)/20:1(11Z)) + CDP-DG(20:4(8Z,11Z,14Z,17Z)/20:4(8Z,11Z,14Z,17Z)) => CL(18:1(9Z)/20:1(11Z)/20:4(8Z,11Z,14Z,17Z)/20:4(8Z,11Z,14Z,17Z)) + Cytidine monophosphate
PG(18:1(9Z)/20:1(11Z)) + CDP-DG(20:4(8Z,11Z,14Z,17Z)/22:0) => CL(18:1(9Z)/20:1(11Z)/20:4(8Z,11Z,14Z,17Z)/22:0) + Cytidine monophosphate
PG(18:1(9Z)/20:1(11Z)) + CDP-DG(20:4(8Z,11Z,14Z,17Z)/22:1(13Z)) => CL(18:1(9Z)/20:1(11Z)/20:4(8Z,11Z,14Z,17Z)/22:1(13Z)) + Cytidine monophosphate
PG(18:1(9Z)/20:1(11Z)) + CDP-DG(22:0/22:0) => CL(18:1(9Z)/20:1(11Z)/22:0/22:0) + Cytidine monophosphate
PG(18:1(9Z)/20:1(11Z)) + CDP-DG(22:0/22:1(13Z)) => CL(18:1(9Z)/20:1(11Z)/22:0/22:1(13Z)) + Cytidine monophosphate
PG(18:1(9Z)/20:1(11Z)) + CDP-DG(22:1(13Z)/22:1(13Z)) => CL(18:1(9Z)/20:1(11Z)/22:1(13Z)/22:1(13Z)) + Cytidine monophosphate
PG(18:1(9Z)/20:4(5Z,8Z,11Z,14Z)) + CDP-DG(20:4(5Z,8Z,11Z,14Z)/20:4(5Z,8Z,11Z,14Z)) => CL(18:1(9Z)/20:4(5Z,8Z,11Z,14Z)/20:4(5Z,8Z,11Z,14Z)/20:4(5Z,8Z,11Z,14Z)) + Cytidine monophosphate
PG(18:1(9Z)/20:4(5Z,8Z,11Z,14Z)) + CDP-DG(20:4(5Z,8Z,11Z,14Z)/20:4(8Z,11Z,14Z,17Z)) => CL(18:1(9Z)/20:4(5Z,8Z,11Z,14Z)/20:4(5Z,8Z,11Z,14Z)/20:4(8Z,11Z,14Z,17Z)) + Cytidine monophosphate
PG(18:1(9Z)/20:4(5Z,8Z,11Z,14Z)) + CDP-DG(20:4(5Z,8Z,11Z,14Z)/22:0) => CL(18:1(9Z)/20:4(5Z,8Z,11Z,14Z)/20:4(5Z,8Z,11Z,14Z)/22:0) + Cytidine monophosphate
PG(18:1(9Z)/20:4(5Z,8Z,11Z,14Z)) + CDP-DG(20:4(5Z,8Z,11Z,14Z)/22:1(13Z)) => CL(18:1(9Z)/20:4(5Z,8Z,11Z,14Z)/20:4(5Z,8Z,11Z,14Z)/22:1(13Z)) + Cytidine monophosphate
PG(18:1(9Z)/20:4(5Z,8Z,11Z,14Z)) + CDP-DG(20:4(8Z,11Z,14Z,17Z)/20:4(8Z,11Z,14Z,17Z)) => CL(18:1(9Z)/20:4(5Z,8Z,11Z,14Z)/20:4(8Z,11Z,14Z,17Z)/20:4(8Z,11Z,14Z,17Z)) + Cytidine monophosphate
PG(18:1(9Z)/20:4(5Z,8Z,11Z,14Z)) + CDP-DG(20:4(8Z,11Z,14Z,17Z)/22:0) => CL(18:1(9Z)/20:4(5Z,8Z,11Z,14Z)/20:4(8Z,11Z,14Z,17Z)/22:0) + Cytidine monophosphate
PG(18:1(9Z)/20:4(5Z,8Z,11Z,14Z)) + CDP-DG(20:4(8Z,11Z,14Z,17Z)/22:1(13Z)) => CL(18:1(9Z)/20:4(5Z,8Z,11Z,14Z)/20:4(8Z,11Z,14Z,17Z)/22:1(13Z)) + Cytidine monophosphate
PG(18:1(9Z)/20:4(5Z,8Z,11Z,14Z)) + CDP-DG(22:0/22:0) => CL(18:1(9Z)/20:4(5Z,8Z,11Z,14Z)/22:0/22:0) + Cytidine monophosphate
PG(18:1(9Z)/20:4(5Z,8Z,11Z,14Z)) + CDP-DG(22:0/22:1(13Z)) => CL(18:1(9Z)/20:4(5Z,8Z,11Z,14Z)/22:0/22:1(13Z)) + Cytidine monophosphate
PG(18:1(9Z)/20:4(5Z,8Z,11Z,14Z)) + CDP-DG(22:1(13Z)/22:1(13Z)) => CL(18:1(9Z)/20:4(5Z,8Z,11Z,14Z)/22:1(13Z)/22:1(13Z)) + Cytidine monophosphate
PG(18:1(9Z)/20:4(8Z,11Z,14Z,17Z)) + CDP-DG(20:4(8Z,11Z,14Z,17Z)/20:4(8Z,11Z,14Z,17Z)) => CL(18:1(9Z)/20:4(8Z,11Z,14Z,17Z)/20:4(8Z,11Z,14Z,17Z)/20:4(8Z,11Z,14Z,17Z)) + Cytidine monophosphate
PG(18:1(9Z)/20:4(8Z,11Z,14Z,17Z)) + CDP-DG(20:4(8Z,11Z,14Z,17Z)/22:0) => CL(18:1(9Z)/20:4(8Z,11Z,14Z,17Z)/20:4(8Z,11Z,14Z,17Z)/22:0) + Cytidine monophosphate
PG(18:1(9Z)/20:4(8Z,11Z,14Z,17Z)) + CDP-DG(20:4(8Z,11Z,14Z,17Z)/22:1(13Z)) => CL(18:1(9Z)/20:4(8Z,11Z,14Z,17Z)/20:4(8Z,11Z,14Z,17Z)/22:1(13Z)) + Cytidine monophosphate
PG(18:1(9Z)/20:4(8Z,11Z,14Z,17Z)) + CDP-DG(22:0/22:0) => CL(18:1(9Z)/20:4(8Z,11Z,14Z,17Z)/22:0/22:0) + Cytidine monophosphate
PG(18:1(9Z)/20:4(8Z,11Z,14Z,17Z)) + CDP-DG(22:0/22:1(13Z)) => CL(18:1(9Z)/20:4(8Z,11Z,14Z,17Z)/22:0/22:1(13Z)) + Cytidine monophosphate
PG(18:1(9Z)/20:4(8Z,11Z,14Z,17Z)) + CDP-DG(22:1(13Z)/22:1(13Z)) => CL(18:1(9Z)/20:4(8Z,11Z,14Z,17Z)/22:1(13Z)/22:1(13Z)) + Cytidine monophosphate
PG(18:1(9Z)/22:0) + CDP-DG(22:0/22:0) => CL(18:1(9Z)/22:0/22:0/22:0) + Cytidine monophosphate
PG(18:1(9Z)/22:0) + CDP-DG(22:0/22:1(13Z)) => CL(18:1(9Z)/22:0/22:0/22:1(13Z)) + Cytidine monophosphate
PG(18:1(9Z)/22:0) + CDP-DG(22:1(13Z)/22:1(13Z)) => CL(18:1(9Z)/22:0/22:1(13Z)/22:1(13Z)) + Cytidine monophosphate

Enzyme or complex: Cardiolipin synthase (Probable cardiolipin synthase (CMP-forming), CLS, UniProt Q9VBN4) (part 17 of 20)